SRR22360824_bin.17 (ParkinsonLab/Chicken_microbiome): genome-scale metabolic model of an organism or community that the file does not name
File CAG-269_sp944386165_corn_gapFilled_adapted.xml in the GitHub repository ParkinsonLab/Chicken_microbiome.
SRR22360824_bin.17_corn_absorbed_2fibre_gapFilled-adapt

The model has 836 reactions, 891 metabolites and 123 genes. Metabolites by compartment: cytosol 789, extracellular space 102.

Subsystems (reactions, genes):
- Reactions with no subsystem: 300, 13
- Exchange and demand reactions: 104, 0
- palmitate biosynthesis II (type II fatty acid synthase): 85, 3
- stearate biosynthesis II (bacteria and plants): 84, 2
- PWY-8279: 76, 3
- stearate biosynthesis IV: 70, 1
- octane oxidation: 58, 1
- anteiso-branched-chain fatty acid biosynthesis: 54, 4
- odd iso-branched-chain fatty acid biosynthesis: 54, 4
- even iso-branched-chain fatty acid biosynthesis: 54, 4
- palmitoleate biosynthesis I (from (5Z)-dodec-5-enoate): 51, 2
- fatty acid elongation -- saturated: 50, 3
- (5Z)-dodecenoate biosynthesis II: 50, 3
- mycolate biosynthesis: 46, 3
- ethanol degradation II: 45, 2
- (5Z)-dodecenoate biosynthesis I: 45, 2
- streptorubin B biosynthesis: 45, 2
- 8-amino-7-oxononanoate biosynthesis I: 45, 2
- gondoate biosynthesis (anaerobic): 45, 2
- oleate biosynthesis IV (anaerobic): 45, 2
- glycolysis I (from glucose 6-phosphate): 43, 11
- aromatic biogenic amine degradation (bacteria): 43, 2
- cis-vaccenate biosynthesis: 41, 3
- heterolactic fermentation: 40, 11
- glycolysis II (from fructose 6-phosphate): 39, 10
- glycolysis III (from glucose): 39, 10
- oleate beta-oxidation: 33, 0
- long-chain fatty acid activation: 33, 0
- wax esters biosynthesis II: 33, 0
- long chain fatty acid ester synthesis (engineered): 33, 0
- fatty acid salvage: 33, 0
- palmitate biosynthesis I (type I fatty acid synthase): 32, 4
- 8-amino-7-oxononanoate biosynthesis IV: 27, 1
- hypotaurine degradation: 25, 1
- limonene degradation IV (anaerobic): 25, 1
- 1,3-propanediol biosynthesis (engineered): 25, 5
- L-tryptophan degradation V (side chain pathway): 22, 2
- BIFIDOSHUNT2: 21, 9
- pyruvate fermentation to ethanol I: 21, 4
- acetylene degradation: 21, 6
- ethanolamine utilization: 21, 6
- Bifidobacterium shunt: 20, 9
- formaldehyde assimilation II (assimilatory RuMP Cycle): 20, 3
- ethanol degradation I: 19, 3
- pyruvate fermentation to ethanol III: 19, 3
- (S)-propane-1,2-diol degradation: 19, 5
- gluconeogenesis I: 18, 8
- phenylethylamine degradation I: 18, 1
- L-tryptophan degradation VI (via tryptamine): 18, 1
- TYR-DEG-4HPAC: 18, 1
- L-valine degradation II: 17, 2
- pyruvate fermentation to ethanol II: 17, 2
- 3-methylbutanol biosynthesis (engineered): 17, 2
- pyruvate fermentation to isobutanol (engineered): 17, 2
- butanol and isobutanol biosynthesis (engineered): 17, 2
- PEPTIDOGLYCANSYN-PWY2: 14, 10
- tRNA charging: 14, 13
- glycogen degradation I: 13, 4
- PWY-8427: 13, 0
- glycogen degradation II: 12, 3
- guanine and guanosine salvage II: 12, 1
- Entner-Doudoroff pathway III (semi-phosphorylative): 11, 4
- starch biosynthesis: 11, 3
- UDP-N-acetylmuramoyl-pentapeptide biosynthesis II (lysine-containing): 10, 8
- UDP-N-acetylmuramoyl-pentapeptide biosynthesis I (meso-diaminopimelate containing): 10, 8
- 4-oxopentanoate degradation: 10, 1
- Calvin-Benson-Bassham cycle: 9, 4
- sucrose degradation II (sucrose synthase): 9, 2
- sucrose degradation IV (sucrose phosphorylase): 9, 2
- pyrimidine deoxyribonucleosides degradation: 9, 1
- polyhydroxybutanoate biosynthesis: 9, 1
- ethylmalonyl-CoA pathway: 9, 1
- (R)- and (S)-3-hydroxybutanoate biosynthesis (engineered): 9, 1
- PWY-8425: 9, 1
- di-trans,poly-cis-undecaprenyl phosphate biosynthesis: 9, 2
- D-galactose degradation I (Leloir pathway): 8, 2
- L-arginine degradation X (arginine monooxygenase pathway): 8, 1
- indole-3-acetate biosynthesis III (bacteria): 8, 1
- indole-3-acetate biosynthesis IV (bacteria): 8, 1
- acrylonitrile degradation I: 8, 1
- UDP-N-acetylmuramoyl-pentapeptide biosynthesis III (meso-diaminopimelate containing): 8, 6
- fatty acid biosynthesis initiation I: 8, 2
- reductive glycine pathway of autotrophic CO2 fixation: 7, 4
- UDP-N-acetyl-D-glucosamine biosynthesis I: 7, 3
- glucosylglycerol biosynthesis: 7, 2
- folate polyglutamylation: 7, 3
- dTDP-L-rhamnose biosynthesis: 7, 3
- glycogen biosynthesis I (from ADP-D-Glucose): 7, 2
- glycogen biosynthesis III (from alpha-maltose 1-phosphate): 7, 2
- PWY-8440: 7, 3
- (S)-lactate fermentation to propanoate, acetate and hydrogen: 6, 5
- purine nucleobases degradation II (anaerobic): 6, 4
- formaldehyde assimilation I (serine pathway): 6, 3
- pyruvate fermentation to butanol I: 6, 3
- pentose phosphate pathway (non-oxidative branch) II: 6, 2
- sucrose degradation III (sucrose invertase): 6, 2
- inulin degradation: 6, 1
- bile acid 7alpha-dehydroxylation: 6, 2
- bile acid 7beta-dehydroxylation: 6, 2
- BAI-PWY: 6, 2
- acyl-[acyl-carrier protein] thioesterase pathway: 6, 0
- palmitoleate biosynthesis II (plants and bacteria): 6, 0
- bacterial bioluminescence: 6, 0
- mycobacterial sulfolipid biosynthesis: 6, 0
- UTP and CTP de novo biosynthesis: 5, 3
- GDP-mannose biosynthesis: 5, 2
- L-cysteine biosynthesis I: 5, 1
- folate transformations I: 5, 2
- glucose and glucose-1-phosphate degradation: 5, 1
- GDP-glucose biosynthesis: 5, 1
- streptomycin biosynthesis: 5, 1
- UDP-alpha-D-glucose biosynthesis I: 5, 1
- CDP-6-deoxy-D-gulose biosynthesis: 5, 1
- purine ribonucleosides degradation: 5, 2
- inosine 5'-phosphate degradation: 5, 2
- guanosine ribonucleotides de novo biosynthesis: 5, 2
- L-threonine degradation III (to methylglyoxal): 5, 3
- peptidoglycan maturation (meso-diaminopimelate containing): 5, 2
- methyl ketone biosynthesis (engineered): 5, 1
- propanoyl-CoA degradation II: 5, 1
- crotonyl-CoA/ethylmalonyl-CoA/hydroxybutyryl-CoA cycle (engineered): 5, 1
- EXC-STARCH-N27: 5, 1
- 2'-deoxy-alpha-D-ribose 1-phosphate degradation: 4, 3
- mycolyl-arabinogalactan-peptidoglycan complex biosynthesis: 4, 2
- peptidoglycan recycling I: 4, 3
- ethylene glycol biosynthesis (engineered): 4, 2
- erythritol biosynthesis I: 4, 2
- 1,5-anhydrofructose degradation: 4, 1
- sucrose biosynthesis III: 4, 1
- formaldehyde oxidation I: 4, 1
- N10-formyl-tetrahydrofolate biosynthesis: 4, 1
- sedoheptulose bisphosphate bypass: 4, 1
- ethylene glycol degradation: 4, 2
- L-lactaldehyde degradation (anaerobic): 4, 2
- FUCDEGRA-NP: 4, 2
- iso-bile acids biosynthesis I: 4, 1
- bile acids 3-O-epimerization: 4, 1
- zymosterol biosynthesis: 4, 1
- choline biosynthesis III: 4, 1
- phosphatidylcholine biosynthesis I: 4, 1
- pyrimidine deoxyribonucleotides de novo biosynthesis II: 4, 2
- adenosine deoxyribonucleotides de novo biosynthesis II: 4, 2
- guanosine deoxyribonucleotides de novo biosynthesis II: 4, 2
- acetate conversion to acetyl-CoA: 3, 0
- L-isoleucine biosynthesis V: 3, 0
- cis-genanyl-CoA degradation: 3, 0
- PWY-8328: 3, 0
- UDP-alpha-D-galactose biosynthesis: 3, 1
- ppGpp biosynthesis: 3, 1
- CMP-legionaminate biosynthesis I: 3, 2
- reductive acetyl coenzyme A pathway I (homoacetogenic bacteria): 3, 2
- formate assimilation into 5,10-methylenetetrahydrofolate: 3, 2
- LWP-GS: 3, 2
- photorespiration II: 3, 2
- adenine and adenosine salvage I: 3, 1
- guanosine nucleotides degradation III: 3, 1
- adenine and adenosine salvage III: 3, 1
- adenine and adenosine salvage V: 3, 1
- guanine and guanosine salvage: 3, 1
- salinosporamide A biosynthesis: 3, 1
- fluoroacetate and fluorothreonine biosynthesis: 3, 1
- purine deoxyribonucleosides degradation I: 3, 1
- adenosine nucleotides degradation II: 3, 1
- xanthine and xanthosine salvage: 3, 1
- L-lysine biosynthesis I: 3, 2
- L-lysine biosynthesis II: 3, 2
- L-lysine biosynthesis III: 3, 2
- L-lysine biosynthesis VI: 3, 2
- thiazole component of thiamine diphosphate biosynthesis II: 3, 2
- thiazole component of thiamine diphosphate biosynthesis I: 3, 2
- THIAZOLE-SYN-GS1: 3, 2
- ADP-L-glycero-beta-D-manno-heptose biosynthesis: 3, 2
- (aminomethyl)phosphonate degradation: 2, 1
- glyphosate degradation III: 2, 1
- adenosine ribonucleotides de novo biosynthesis: 2, 1
- L-methionine degradation I (to L-homocysteine): 2, 2
- S-adenosyl-L-methionine cycle II: 2, 2
- S-adenosyl-L-methionine salvage I: 2, 2
- S-adenosyl-L-methionine biosynthesis: 2, 2
- PWY-6151-GS: 2, 2
- reductive monocarboxylic acid cycle: 2, 1
- 2-aminoethylphosphonate degradation I: 2, 2
- 2-hydroxypenta-2,4-dienoate degradation: 2, 2
- L-threonine degradation IV: 2, 2
- triethylamine degradation: 2, 2
- 2-deoxy-D-ribose degradation I: 2, 2
- sulfoacetaldehyde degradation IV: 2, 2
- L-lysine fermentation to acetate and butanoate: 2, 3
- gallate degradation III (anaerobic): 2, 3
- acetate and ATP formation from acetyl-CoA I: 2, 3
- pyruvate fermentation to acetate II: 2, 3
- lactate fermentation to acetate, CO2 and hydrogen (Desulfovibrionales): 2, 3
- purine nucleobases degradation I (anaerobic): 2, 3
- CMP phosphorylation: 2, 2
- UTP and CTP dephosphorylation II: 2, 1
- UTP and CTP dephosphorylation I: 2, 1
- pyruvate fermentation to lactate: 2, 1
- PWY-8086-GS: 2, 1
- CDP-diacylglycerol biosynthesis II: 2, 1
- CDP-diacylglycerol biosynthesis I: 2, 1
- CDP-diacylglycerol biosynthesis III: 2, 1
- putrescine degradation I: 2, 1
- L-lysine degradation I: 2, 1
- putrescine degradation IV: 2, 1
- putrescine degradation V: 2, 1
- L-lysine degradation X: 2, 1
- L-threonine degradation I: 2, 3
- glycine biosynthesis I: 2, 0
- glycine betaine degradation I: 2, 0
- glycine betaine degradation III: 2, 0
- UMP biosynthesis I: 2, 2
- UMP biosynthesis II: 2, 2
- UMP biosynthesis III: 2, 2
- methylglyoxal degradation III: 2, 3
- pyruvate fermentation to butanol II (engineered): 2, 1
- formaldehyde oxidation VII (THF pathway): 2, 1
- adenine and adenosine salvage II: 2, 1
- tetrahydrofolate biosynthesis II: 2, 1
- tetrahydrofolate biosynthesis: 2, 1
- FOLATE-SYN-GS1: 2, 1
- trans, trans-farnesyl diphosphate biosynthesis: 2, 2
- bisabolene biosynthesis (engineered): 2, 2
- pyrimidine ribonucleosides degradation: 2, 1
- fructose degradation: 2, 2
- dTDP-D-forosamine biosynthesis: 2, 2
- dTDP-D-desosamine biosynthesis: 2, 2
- dTDP-3-acetamido-alpha-D-fucose biosynthesis: 2, 2
- dTDP-D-olivose, dTDP-D-oliose and dTDP-D-mycarose biosynthesis: 2, 2
- dTDP-L-olivose biosynthesis: 2, 2
- dTDP-L-mycarose biosynthesis: 2, 2
- dTDP-L-megosamine biosynthesis: 2, 2
- dTDP-4-O-demethyl-beta-L-noviose biosynthesis: 2, 2
- dTDP-D-beta-fucofuranose biosynthesis: 2, 2
- dTDP-N-acetylthomosamine biosynthesis: 2, 2
- dTDP-N-acetylviosamine biosynthesis: 2, 2
- dTDP-3-acetamido-3,6-dideoxy-alpha-D-glucose biosynthesis: 2, 2
- dTDP-6-deoxy-alpha-D-allose biosynthesis: 2, 2
- dTDP-alpha-D-mycaminose biosynthesis: 2, 2
- dTDP-beta-L-4-epi-vancosamine biosynthesis: 2, 2
- dTDP-beta-L-digitoxose biosynthesis: 2, 2
- dTDP-D-ravidosamine and dTDP-4-acetyl-D-ravidosamine biosynthesis: 2, 2
- dTDP-L-daunosamine biosynthesis: 2, 2
- dTDP-sibirosamine biosynthesis: 2, 2
- glycerol degradation III: 2, 2
- m-cresol degradation: 2, 1
- 1,3-dimethylbenzene degradation to 3-methylbenzoate: 2, 1
- 1,4-dimethylbenzene degradation to 4-methylbenzoate: 2, 1
- 3-chlorotoluene degradation II: 2, 1
- 2,5-xylenol and 3,5-xylenol degradation: 2, 1
- toluene degradation to benzoate: 2, 1
- Dummy subsystem: 2, 1
- 4-deoxy-L-threo-hex-4-enopyranuronate degradation: 2, 1
- L-alanine biosynthesis III: 2, 1
- molybdopterin biosynthesis: 2, 1
- [2Fe-2S] iron-sulfur cluster biosynthesis: 2, 1
- tRNA-uridine 2-thiolation and selenation (bacteria): 2, 1
- bis(guanylyl molybdopterin) cofactor sulfurylation: 2, 1
- cytidylyl molybdenum cofactor sulfurylation: 2, 1
- sulfoacetaldehyde degradation I: 1, 1
- sulfolactate degradation II: 1, 1
- trans-4-hydroxy-L-proline degradation II: 1, 1
- L-arabinose degradation III: 1, 1
- D-galacturonate degradation II: 1, 1
- D-galactarate degradation II: 1, 1
- D-glucarate degradation II: 1, 1
- D-glucuronate degradation II: 1, 1
- L-lyxonate degradation: 1, 1
- D-xylose degradation V: 1, 1
- glycine degradation (Stickland reaction): 1, 2
- glyoxylate cycle: 1, 2
- TCA cycle IV (2-oxoglutarate decarboxylase): 1, 2
- partial TCA cycle (obligate autotrophs): 1, 2
- methylaspartate cycle: 1, 2
- TCA cycle V (2-oxoglutarate synthase): 1, 2
- TCA cycle VII (acetate-producers): 1, 2
- TCA cycle VI (Helicobacter): 1, 2
- TCA cycle I (prokaryotic): 1, 2
- UDP-N-acetyl-D-galactosamine biosynthesis I: 1, 1
- teichuronic acid biosynthesis (B. subtilis 168): 1, 1
- L-ornithine degradation II (Stickland reaction): 1, 1
- staphyloferrin A biosynthesis: 1, 1
- aminopropanol phosphate biosynthesis II: 1, 2
- L-threonine degradation II: 1, 2
- UDP-beta-L-arabinose biosynthesis I (from UDP-alpha-D-xylose): 1, 1
- purine deoxyribonucleosides salvage: 1, 1
- myo-inositol degradation I: 1, 1
- tetrahydrofolate salvage from 5,10-methenyltetrahydrofolate: 1, 1
- geranyl diphosphate biosynthesis: 1, 1
- mono-trans, poly-cis decaprenyl phosphate biosynthesis: 1, 1
- beta-(1,4)-mannan degradation: 1, 1
- beta-1,4-D-mannosyl-N-acetyl-D-glucosamine degradation: 1, 1
- geranylgeranyl diphosphate biosynthesis: 1, 1
- chitin derivatives degradation: 1, 1
- L-homoserine biosynthesis: 1, 1
- ectoine biosynthesis: 1, 1
- spermidine biosynthesis II: 1, 1
- norspermidine biosynthesis: 1, 1
- grixazone biosynthesis: 1, 1
- L-methionine biosynthesis IV: 1, 1
- dipicolinate biosynthesis: 1, 1
- platensimycin biosynthesis: 1, 1
- cremeomycin biosynthesis: 1, 1
- PWY-6559-2: 1, 1
- THRBIOSYN-GS: 1, 1
- galactitol degradation: 1, 2
- lactose and galactose degradation I: 1, 2
- N-acetyl-D-galactosamine degradation: 1, 2
- D-galactosamine and N-acetyl-D-galactosamine degradation: 1, 2
- 4-nitrotoluene degradation I: 1, 1
- p-cymene degradation to p-cumate: 1, 1
- (-)-dehydrodiconiferyl alcohol degradation: 1, 1
- L-histidine biosynthesis: 1, 1
- PYR-TO-BUT-NADPH: 1, 1
- methylerythritol phosphate pathway I: 1, 1
- methylerythritol phosphate pathway II: 1, 1
- pyridoxal 5'-phosphate biosynthesis I: 1, 1
- GDP-D-glycero-alpha-D-manno-heptose biosynthesis: 1, 1
- molybdenum cofactor biosynthesis: 1, 1
- arsenate detoxification III (mycothiol): 1, 2
- arsenate detoxification II: 1, 2
- roxarsone degradation I: 1, 2
- arsenate detoxification I: 1, 2
- mycobactin biosynthesis: 1, 1
- mupirocin biosynthesis: 1, 1
- bryostatin biosynthesis: 1, 1
- pederin biosynthesis: 1, 1
- PWY-8438: 1, 1
- L-homocysteine biosynthesis: 1, 1
- S-methyl-5-thio-alpha-D-ribose 1-phosphate degradation II: 1, 1
- S-methyl-5-thio-alpha-D-ribose 1-phosphate degradation III: 1, 1
- L-selenocysteine biosynthesis I (bacteria): 1, 1
- queuosine biosynthesis: 1, 1
- queuosine biosynthesis III (queuosine salvage): 1, 1
- pyrimidine deoxyribonucleotide phosphorylation: 1, 1
- sterol biosynthesis (methylotrophs): 1, 1
- biotin-carboxyl carrier protein assembly: 1, 1
- 3-hydroxypropanoate cycle: 1, 1
- glyoxylate assimilation: 1, 1
- tetrapyrrole biosynthesis I (from glutamate): 1, 1
- glutaminyl-tRNAgln biosynthesis via transamidation: 1, 1

Biomass reaction Bacterial Gram-negative biomass reaction: 34.9229 H2O + 40.1655 ATP + 0.145888 L-Methionine + 0.00394667 S-Adenosyl-L-methionine + 0.00394667 CoA + 0.00394667 NAD + 0.249808 L-Glutamate + 0.00394667 NADP + 0.203371 GTP + 0.136423 UTP + 0.126317 CTP + 0.249808 L-Glutamine + 0.0869334 L-Cysteine + 0.00394667 Tetrahydrofolate + 0.00394667 10-Formyltetrahydrofolate + 0.581554 Glycine + 0.204843 L-Serine + 0.0246833 dATP + 0.240815 L-Threonine + 0.025486 dGTP + 0.0246833 TTP + 0.32575 L-Lysine + 0.487626 L-Alanine + 0.0137989 Bactoprenyl diphosphate + 0.00394667 Heme + 0.00729432 Mn2+ + 0.00729432 Zn2+ + 0.00729432 Co2+ + 0.00729432 fe3 + 0.00394667 ACP + 0.00729432 Ca2+ + 0.00729432 Fe2+ + 0.1309 L-Tyrosine + 0.280785 L-Arginine + 0.228825 L-Asparagine + 0.275789 L-Isoleucine + 0.209839 L-Proline + 0.0539586 L-Tryptophan + 0.401692 L-Valine + 0.00729432 K+ + 0.00729432 Mg + 0.025486 dCTP + 0.228825 L-Aspartate + 0.0899311 L-Histidine + 0.427672 L-Leucine + 0.175865 L-Phenylalanine + 0.00729432 Sulfate + 0.00729432 Cu2+ + 0.00729432 Cl- + 0.00394667 GSH + 0.00394667 FAD + 0.00394667 TPP + 0.00394667 Putrescine + 0.00394667 Spermidine + 0.00394667 5-Methyltetrahydrofolate + 0.00394667 Pyridoxal phosphate + 0.00394667 Riboflavin + 0.00394667 Calomide + 0.00394667 Siroheme + 0.0104045 Phosphatidylglycerol dioctadecanoyl + 0.0104045 Stearoylcardiolipin (B. subtilis) + 0.0104045 Diisoheptadecanoylphosphatidylglycerol + 0.0104045 Isoheptadecanoylcardiolipin (B. subtilis) + 0.0104045 Dianteisoheptadecanoylphosphatidylglycerol + 0.0104045 Anteisoheptadecanoylcardiolipin (B. subtilis) + 0.0104045 phosphatidylethanolamine dioctadecanoyl + 0.0104045 Dianteisoheptadecanoylphosphatidylethanolamine + 0.0104045 Diisoheptadecanoylphosphatidylethanolamine + 0.0137989 core oligosaccharide lipid A + 0.0137989 Peptidoglycan polymer (n subunits) => 0.731926 PPi + 39.9927 Phosphate + 40 H+ + 40 ADP + 0.00394667 apo-ACP + 0.00394667 Dimethylbenzimidazole + 0.00394667 Cobinamide + 0.0137989 Peptidoglycan polymer (n-1 subunits) + Biomass